One subsystem of KBase model GCF_000237995.1, a genome-scale metabolic model of Pediococcus claussenii ATCC BAA-344: 8 reactions and 8 genes.
The model file names no subsystems; reactions are grouped by the subsystem or pathway that their identifiers have in BiGG, VMH, KEGG or MetaCyc, so a group may be only a fragment of its pathway.

reaction | equation | compartment | EC | gene rule | PMID
Acetyl-CoA:maltose O-acetyltransferase | Acetyl-CoA + Maltose -> CoA + Acetyl-maltose | cytosol | 2.3.1.79 | PECL_RS08710 and PECL_RS09755 | -
D-Mannitol-1-phosphate:NAD+ 5-oxidoreductase | NAD + D-mannitol-1-phosphate <-> NADH + H+ + D-fructose-6-phosphate | cytosol | 1.1.1.17 | PECL_RS02165 | -
Arbutin 6-phosphate glucohydrolase | H2O + Arbutin-6P <-> D-glucose-6-phosphate + Quinol | cytosol | 3.2.1.86 | PECL_RS08625 and PECL_RS00670 and PECL_RS06910 and PECL_RS07300 | -
Maltodextrin glucosidase (maltoheptaose) | H2O + Maltoheptaose <-> D-Glucose + Maltohexaose | cytosol | - | PECL_RS08180 | -
Maltodextrin glucosidase (maltopentaose) | H2O + Maltopentaose <-> D-Glucose + Maltotetraose | cytosol | - | PECL_RS08180 | -
Maltodextrin glucosidase (maltohexaose) | H2O + Maltohexaose <-> D-Glucose + Maltopentaose | cytosol | - | PECL_RS08180 | -
Maltodextrin glucosidase (maltotetraose) | H2O + Maltotetraose <-> D-Glucose + Amylotriose | cytosol | - | PECL_RS08180 | -
allantoate amidohydrolase | CO2 + 2 NH3 + Ureidoglycolate -> 2 H2O + 2 H+ + Allantoate | cytosol | 3.5.3.9 | - | -

Genes: PECL_RS08180, PECL_RS08710, PECL_RS09755, PECL_RS02165, PECL_RS08625, PECL_RS00670, PECL_RS06910, PECL_RS07300

Subsystem: Alternate Carbon Metabolism